Pathway: Metabolic pathways - Eriocheir sinensis (Chinese mitten crab) (part 5 of 10)
KEGG pathway esn01100
Organism: Eriocheir sinensis (Chinese mitten crab) (Eukaryotes > Animals > other Arthropods > Crustaceans)
Derived from the reference map by orthology, which does not show that the pathway is active here.

[Catecholamine biosynthesis, tyrosine => dopamine => noradrenaline => adrenaline (module M00042, partly present)]
(1) L-Tyrosine <=> 3,4-Dihydroxy-L-phenylalanine. L-Tyrosine + Oxygen <=> 3,4-Dihydroxy-L-phenylalanine + H2O (R00731, EC 1.14.18.1). Catalysed by tyrosinase: 126981081, 126981089, 126981097, 126981104, 126981111, 126981139, 126988766, 126988767, 126988768, 126988770, 126988771, 126988772, 126988773, 126988774, 126988775, 127001575, 127005376. Alternatively: Tetrahydrobiopterin + L-Tyrosine + Oxygen <=> 3,4-Dihydroxy-L-phenylalanine + Dihydrobiopterin + H2O (R01815, EC 1.14.16.2). Catalysed by tyrosine 3-monooxygenase: ple (126998376).
(2) 3,4-Dihydroxy-L-phenylalanine <=> Dopamine. 3,4-Dihydroxy-L-phenylalanine <=> Dopamine + CO2 (R02080, EC 4.1.1.28). Catalysed by aromatic-L-amino-acid/L-tryptophan decarboxylase: 126982070.
(3) Dopamine <=> L-Noradrenaline. Dopamine + 2 Ascorbate + Oxygen <=> L-Noradrenaline + 2 Monodehydroascorbate + H2O (R02535, EC 1.14.17.1). Catalysed by dopamine beta-monooxygenase: Tbh (126985262).
(4) L-Noradrenaline <=> L-Adrenaline. Reaction R02533. No gene is listed for this step.

[Lipoic acid biosynthesis, plants and bacteria, octanoyl-ACP => dihydrolipoyl-E2/H (module M00881, partly present)]
(1) Octanoyl-[acp] <=> [Lipoyl-carrier protein E2]-N6-octanoyl-L-lysine. Octanoyl-[acp] + Lipoyl-carrier protein E2 <=> [Lipoyl-carrier protein E2]-N6-octanoyl-L-lysine + Acyl-carrier protein (R12427, EC 2.3.1.181). Catalysed by lipoyltransferase 1: Lipt1.
(2) [Lipoyl-carrier protein E2]-N6-octanoyl-L-lysine <=> Enzyme N6-(dihydrolipoyl)lysine. [Lipoyl-carrier protein E2]-N6-octanoyl-L-lysine + [Fe-S] cluster scaffold protein carrying a [4Fe-4S]2+ cluster + 2 S-Adenosyl-L-methionine + 2 Reduced [2Fe-2S] ferredoxin + 8 H+ <=> Enzyme N6-(dihydrolipoyl)lysine + [Fe-S] cluster scaffold protein + 2 Hydrogen sulfide + 4 Fe2+ + 2 L-Methionine + 2 5'-Deoxyadenosine + 2 Oxidized [2Fe-2S] ferredoxin (R12423, EC 2.8.1.8). Catalysed by lipoyl synthase: Las.
(3) From the substrate of step 1: Octanoyl-[acp] <=> [Glycine cleavage system H]-N6-octanoyl-L-lysine. Reaction R12428 (Lipt2), as in step 1 of module M00883.
(4) [Glycine cleavage system H]-N6-octanoyl-L-lysine <=> Dihydrolipoylprotein. Reaction R12424 (Las), as in step 2 of module M00883.

[Ornithine-ammonia cycle (module M00978, partly present)]
(1) Ammonia <=> L-Glutamine. ATP + L-Glutamate + Ammonia <=> ADP + Orthophosphate + L-Glutamine (R00253, EC 6.3.1.2). Catalysed by glutamine synthetase: 127009934, 127009935, 127009936.
(2) L-Glutamine <=> Carbamoyl phosphate. Reaction R00575 (rudimentary), as in step 1 of module M00051.
(3) Carbamoyl phosphate <=> L-Citrulline. Reaction R01398. No gene is listed for this step.
(4) L-Citrulline <=> N-(L-Arginino)succinate. ATP + L-Citrulline + L-Aspartate <=> AMP + Diphosphate + N-(L-Arginino)succinate (R01954, EC 6.3.4.5). Catalysed by argininosuccinate synthase: Ass (126997137).
(5) N-(L-Arginino)succinate <=> L-Arginine. N-(L-Arginino)succinate <=> Fumarate + L-Arginine (R01086, EC 4.3.2.1). Catalysed by argininosuccinate lyase: Argl (127006768).
(6) L-Arginine <=> CO2 + Ammonia. Reaction R13308. No gene is listed for this step.

[Inositol phosphate metabolism, Ins(1,3,4,5)P4 => Ins(1,3,4)P3 => myo-inositol (module M00131, partly present)]
(1) 1D-myo-Inositol 1,3,4,5-tetrakisphosphate <=> 1D-myo-Inositol 1,3,4-trisphosphate. 1D-myo-Inositol 1,3,4,5-tetrakisphosphate + H2O <=> 1D-myo-Inositol 1,3,4-trisphosphate + Orthophosphate (R03430, EC 3.1.3.56). Catalysed by inositol polyphosphate 5-phosphatase INPP5A: 5PtaseI (126999932); inositol polyphosphate 5-phosphatase INPP5J/K: 126996857.
(2) 1D-myo-Inositol 1,3,4-trisphosphate <=> D-myo-Inositol 3,4-bisphosphate. 1D-myo-Inositol 1,3,4-trisphosphate + H2O <=> D-myo-Inositol 3,4-bisphosphate + Orthophosphate (R03427, EC 3.1.3.57). Catalysed by inositol polyphosphate 1-phosphatase: Ipp (127005617).
(3) D-myo-Inositol 3,4-bisphosphate <=> 1D-myo-Inositol 3-phosphate. Reaction R04372. No gene is listed for this step.
(4) 1D-myo-Inositol 3-phosphate <=> myo-Inositol. 1D-myo-Inositol 3-phosphate + H2O <=> myo-Inositol + Orthophosphate (R01187, EC 3.1.3.25). Catalysed by myo-inositol-1(or 4)-monophosphatase: 126987126.

[Molybdenum cofactor biosynthesis, GTP => molybdenum cofactor (module M00880, partly present)]
(1) GTP <=> (8S)-3',8-Cyclo-7,8-dihydroguanosine 5'-triphosphate. Reaction R09394. No gene is listed for this step.
(2) (8S)-3',8-Cyclo-7,8-dihydroguanosine 5'-triphosphate <=> Precursor Z. Reaction R11372. No gene is listed for this step.
(3) Precursor Z <=> Molybdopterin. Precursor Z + 2 Thiocarboxy-[sulfur-carrier protein] <=> Molybdopterin + 2 Sulfur-carrier protein (R09395, EC 2.8.1.12). Catalysed by molybdopterin synthase catalytic subunit: Mocs2B (126996617).
(4) Molybdopterin <=> Adenylated molybdopterin. ATP + Molybdopterin <=> Diphosphate + Adenylated molybdopterin (R09726, EC 2.7.7.75). Catalysed by gephyrin: cin (127007647).
(5) Adenylated molybdopterin <=> Molybdoenzyme molybdenum cofactor. Adenylated molybdopterin + Molybdate <=> Molybdoenzyme molybdenum cofactor + AMP + H2O (R09735, EC 2.10.1.1). Catalysed by gephyrin: cin.

[GPI-anchor remodeling (module M00983, partly present)]
(1) C22970 <=> C22971. C22970 + H2O <=> C22971 + Hexadecanoic acid (R13398, EC 3.-.-.-). Catalysed by GPI inositol-deacylase: 126983595.
(2) C22971 <=> C22963. C22971 + H2O <=> C22963 + Ethanolamine phosphate (R13399, EC 3.1.-.-). Catalysed by ethanolamine phosphate phosphodiesterase: PGAP5 (127000199).
(3) C22963 <=> C22964. Reaction R13394. No gene is listed for this step.
(4) C22964 <=> C22965. C22964 + Stearoyl-CoA <=> C22965 + CoA (R13396, EC 2.3.1.-). Catalysed by post-GPI attachment to proteins factor 2: 127006711, 127006829.

[C19-Steroid hormone biosynthesis, pregnenolone => testosterone => dihydrotestosterone (module M00976, partly present)]
(1) Pregnenolone <=> 17alpha-Hydroxypregnenolone. Reaction R03783. No gene is listed for this step.
(2) 17alpha-Hydroxypregnenolone <=> Dehydroepiandrosterone. Reaction R08517. No gene is listed for this step.
(3) Dehydroepiandrosterone <=> Androstenedione. Dehydroepiandrosterone + NAD+ <=> Androstenedione + NADH + H+ (R01837, EC 1.1.1.145, 5.3.3.1). Catalysed by 3beta-hydroxy-Delta5-steroid dehydrogenase / steroid Delta-isomerase: 126998836.
(4) Androstenedione <=> Testosterone. Testosterone + NAD+ <=> Androstenedione + NADH + H+ (R01836, EC 1.1.1.239). Catalysed by 17beta-estradiol 17-dehydrogenase / 3alpha(17beta)-hydroxysteroid dehydrogenase (NAD+) / 3-oxoacyl-[acyl-carrier protein] reductase alpha subunit: 126986611, 126986612, 126986613, 127006659.
(5) Testosterone <=> Dihydrotestosterone. Dihydrotestosterone + NADP+ <=> Testosterone + NADPH + H+ (R02497, EC 1.3.1.22). Catalysed by 3-oxo-5-alpha-steroid 4-dehydrogenase 1: 126998273; 3-oxo-5-alpha-steroid 4-dehydrogenase 3 / polyprenol reductase: 127008117.

[Inositol phosphate metabolism, Ins(1,3,4)P3 => phytate (module M00132, partly present)]
(1) 1D-myo-Inositol 1,3,4-trisphosphate <=> 1D-myo-Inositol 1,3,4,6-tetrakisphosphate. ATP + 1D-myo-Inositol 1,3,4-trisphosphate <=> ADP + 1D-myo-Inositol 1,3,4,6-tetrakisphosphate (R03429, EC 2.7.1.159). Catalysed by inositol-1,3,4-trisphosphate 5/6-kinase / inositol-tetrakisphosphate 1-kinase: 126995738.
(2) 1D-myo-Inositol 1,3,4,6-tetrakisphosphate <=> 1D-myo-Inositol 1,3,4,5,6-pentakisphosphate. ATP + 1D-myo-Inositol 1,3,4,6-tetrakisphosphate <=> ADP + 1D-myo-Inositol 1,3,4,5,6-pentakisphosphate (R03478, EC 2.7.1.140). Catalysed by inositol-polyphosphate multikinase: Ipk2 (126998484).
(3) 1D-myo-Inositol 1,3,4,5,6-pentakisphosphate <=> Phytic acid. Reaction R05202. No gene is listed for this step.

[Melatonin biosynthesis, animals, tryptophan => serotonin => melatonin (module M00037, partly present)]
(1) L-Tryptophan <=> 5-Hydroxy-L-tryptophan. Tetrahydrobiopterin + L-Tryptophan + Oxygen <=> 5-Hydroxy-L-tryptophan + Dihydrobiopterin + H2O (R01814, EC 1.14.16.4). Catalysed by tryptophan 5-monooxygenase: Trhn (127000857).
(2) 5-Hydroxy-L-tryptophan <=> Serotonin. 5-Hydroxy-L-tryptophan <=> Serotonin + CO2 (R02701, EC 4.1.1.28). Catalysed by aromatic-L-amino-acid/L-tryptophan decarboxylase: 126982070.
(3) Serotonin <=> N-Acetylserotonin. Reaction R02911. No gene is listed for this step.
(4) N-Acetylserotonin <=> Melatonin. Reaction R03130. No gene is listed for this step.

[Sulfoglycolipids biosynthesis, ceramide/1-alkyl-2-acylglycerol => sulfatide/seminolipid (module M00067, partly present)]
(1) N-Acylsphingosine <=> Galactosylceramide. Reaction R01500. No gene is listed for this step.
(2) Galactosylceramide <=> Sulfatide. 3'-Phosphoadenylyl sulfate + Galactosylceramide <=> Adenosine 3',5'-bisphosphate + Sulfatide (R04017, EC 2.8.2.11). Catalysed by galactosylceramide sulfotransferase: 126995947.
(3) New starting compound: 1-Alkyl-2-acylglycerol <=> Galactosyl-1-alkyl-2-acylglycerol. Reaction R10804. No gene is listed for this step.
(4) Galactosyl-1-alkyl-2-acylglycerol <=> Seminolipid. 3'-Phosphoadenylyl sulfate + Galactosyl-1-alkyl-2-acylglycerol <=> Adenosine 3',5'-bisphosphate + Seminolipid (R10805, EC 2.8.2.11). Catalysed by galactosylceramide sulfotransferase: 126995947.

[Phosphatidylcholine (PC) biosynthesis, choline => PC (module M00090, partly present)]
(1) Choline <=> Choline phosphate. ATP + Choline <=> ADP + Choline phosphate (R01021, EC 2.7.1.32). Catalysed by choline/ethanolamine kinase: 127005660.
(2) Choline phosphate <=> CDP-choline. CTP + Choline phosphate <=> Diphosphate + CDP-choline (R01890, EC 2.7.7.15). Catalysed by choline-phosphate cytidylyltransferase: 126998409.
(3) CDP-choline <=> Phosphatidylcholine. Reaction R01321. No gene is listed for this step.

[Phosphatidylethanolamine (PE) biosynthesis, PA => PS => PE (module M00093, partly present)]
(1) Phosphatidate <=> CDP-diacylglycerol. CTP + Phosphatidate <=> Diphosphate + CDP-diacylglycerol (R01799, EC 2.7.7.41). Catalysed by phosphatidate cytidylyltransferase: Cds (126996443).
(2) CDP-diacylglycerol <=> Phosphatidylserine. Reaction R01800. No gene is listed for this step.
(3) Phosphatidylserine <=> Phosphatidylethanolamine. Phosphatidylserine <=> Phosphatidylethanolamine + CO2 (R02055, EC 4.1.1.65). Catalysed by phosphatidylserine decarboxylase: Pisd (127005825).

[Further reactions]
  (25R)-3alpha,7alpha,12alpha-Trihydroxy-5beta-cholestan-26-oyl-CoA <=> (25S)-3alpha,7alpha,12alpha-Trihydroxy-5beta-cholestan-26-oyl-CoA (R08734, EC 5.1.99.4). Catalysed by alpha-methylacyl-CoA racemase: Amacr (127000395).
  (25R)-3alpha,7alpha-Dihydroxy-5beta-cholestanoyl-CoA <=> (25S)-3alpha,7alpha-Dihydroxy-5beta-cholestanoyl-CoA (R08739, EC 5.1.99.4). Catalysed by alpha-methylacyl-CoA racemase: Amacr.
  Delta7-Avenasterol <=> 5-Dehydroavenasterol. Delta7-Avenasterol + 2 Ferrocytochrome b5 + Oxygen + 2 H+ <=> 5-Dehydroavenasterol + 2 Ferricytochrome b5 + 2 H2O (R07486, EC 1.14.19.20). Catalysed by Delta7-sterol 5-desaturase: 127008729.
  5-Dehydroavenasterol <=> Isofucosterol (R07487, EC 1.3.1.21). Catalysed by 7-dehydrocholesterol reductase: 126983770.
  Isofucosterol <=> beta-Sitosterol. Isofucosterol + NADPH + H+ <=> beta-Sitosterol + NADP+ (R07488, EC 1.3.1.-). Catalysed by Delta24-sterol reductase: 126982661, 127003833.
  Episterol <=> 5-Dehydroepisterol. Episterol + 2 Ferrocytochrome b5 + Oxygen + 2 H+ <=> 5-Dehydroepisterol + 2 Ferricytochrome b5 + 2 H2O (R07491, EC 1.14.19.20). Catalysed by Delta7-sterol 5-desaturase: 127008729.
  5-Dehydroepisterol <=> 24-Methylenecholesterol (R07492, EC 1.3.1.21). Catalysed by 7-dehydrocholesterol reductase: 126983770.
  24-Methylenecholesterol <=> Campesterol. 24-Methylenecholesterol + NADPH + H+ <=> Campesterol + NADP+ (R07493, EC 1.3.1.-). Catalysed by Delta24-sterol reductase: 126982661, 127003833.
  (3S)-Citramalyl-CoA <=> Acetyl-CoA + Pyruvate (R00237, EC 4.1.3.25). Catalysed by (S)-citramalyl-CoA lyase: 126992895.
  4,4-Dimethyl-5alpha-cholesta-8,14,24-trien-3beta-ol <=> 14-Demethyllanosterol. 14-Demethyllanosterol + NADP+ <=> 4,4-Dimethyl-5alpha-cholesta-8,14,24-trien-3beta-ol + NADPH + H+ (R05639, EC 1.3.1.70). Catalysed by Delta14-sterol reductase (lamin-B receptor): 127005243.
  Zymosterol <=> 5alpha-Cholest-8-en-3beta-ol. Zymosterol + NADPH + H+ <=> 5alpha-Cholest-8-en-3beta-ol + NADP+ (R07498, EC 1.3.1.72). Catalysed by Delta24-sterol reductase: 126982661, 127003833.
  Lathosterol <=> 7-Dehydrocholesterol. Lathosterol + 2 Ferrocytochrome b5 + Oxygen + 2 H+ <=> 7-Dehydrocholesterol + 2 Ferricytochrome b5 + 2 H2O (R07215, EC 1.14.19.20). Catalysed by Delta7-sterol 5-desaturase: 127008729.
  7-Dehydrocholesterol <=> Cholesterol. Cholesterol + NAD+ <=> 7-Dehydrocholesterol + NADH + H+ (R01451, EC 1.3.1.21). Catalysed by 7-dehydrocholesterol reductase: 126983770.
  7-Dehydrocholesterol <=> Cholesterol. Cholesterol + NADP+ <=> 7-Dehydrocholesterol + NADPH + H+ (R01456, EC 1.3.1.21). Catalysed by 7-dehydrocholesterol reductase: 126983770.
  OPC8-CoA <=> trans-2-Enoyl-OPC8-CoA. OPC8-CoA + FAD <=> trans-2-Enoyl-OPC8-CoA + FADH2 (R07888, EC 1.3.3.6). Catalysed by acyl-CoA oxidase: ACOX1, 126985850, 126996750, 127008563, 127008655.
  OPC6-CoA <=> trans-2-Enoyl-OPC6-CoA. OPC6-CoA + FAD <=> trans-2-Enoyl-OPC6-CoA + FADH2 (R07892, EC 1.3.3.6). Catalysed by acyl-CoA oxidase: ACOX1, 126985850, 126996750, 127008563, 127008655.
  OPC4-CoA <=> trans-2-Enoyl-OPC4-CoA. OPC4-CoA + FAD <=> trans-2-Enoyl-OPC4-CoA + FADH2 (R07896, EC 1.3.3.6). Catalysed by acyl-CoA oxidase: ACOX1, 126985850, 126996750, 127008563, 127008655.
  4-Coumarate <=> p-Coumaroyl-CoA. ATP + 4-Coumarate + CoA <=> AMP + Diphosphate + p-Coumaroyl-CoA (R01616, EC 6.2.1.12). Catalysed by 4-coumarate--CoA ligase: 126981907, 127006161.
  Pyruvate <=> Oxaloacetate. ATP + Pyruvate + HCO3- <=> ADP + Orthophosphate + Oxaloacetate (R00344, EC 6.4.1.1). Catalysed by pyruvate carboxylase: PCB (127003844).
  Citrate <=> Acetyl-CoA. ATP + Citrate + CoA <=> ADP + Orthophosphate + Acetyl-CoA + Oxaloacetate (R00352, EC 2.3.3.8). Catalysed by ATP citrate (pro-S)-lyase: ATPCL (127009695).
  (2S)-Ethylmalonyl-CoA <=> (2R)-Ethylmalonyl-CoA (R09979, EC 5.1.99.1). Catalysed by methylmalonyl-CoA/ethylmalonyl-CoA epimerase: 126983248.
  2-Oxoglutarate <=> L-Glutamate. L-Glutamate + NADP+ + H2O <=> 2-Oxoglutarate + Ammonia + NADPH + H+ (R00248, EC 1.4.1.3). Catalysed by glutamate dehydrogenase (NAD(P)+): Gdh (126981502).
  D-Erythrose 4-phosphate + Glycerone phosphate <=> Sedoheptulose 1,7-bisphosphate. Sedoheptulose 1,7-bisphosphate <=> Glycerone phosphate + D-Erythrose 4-phosphate (R01829, EC 4.1.2.13). Catalysed by fructose-bisphosphate aldolase, class I: Ald1.
  3-Methyl-2-oxobutanoic acid <=> L-Valine. L-Valine + 2-Oxoglutarate <=> 3-Methyl-2-oxobutanoic acid + L-Glutamate (R01214, EC 2.6.1.42). Catalysed by branched-chain amino acid aminotransferase: Bcat.
  (S)-3-Methyl-2-oxopentanoic acid <=> L-Isoleucine. L-Isoleucine + 2-Oxoglutarate <=> (S)-3-Methyl-2-oxopentanoic acid + L-Glutamate (R02199, EC 2.6.1.42). Catalysed by branched-chain amino acid aminotransferase: Bcat.
  D-Glycerate <=> 2-Phospho-D-glycerate. D-Glycerate + ATP <=> 2-Phospho-D-glycerate + ADP (R08572, EC 2.7.1.165). Catalysed by glycerate 2-kinase: 127002805.
  Malonyl-[acp] methyl ester <=> 3-Ketoglutaryl-[acp] methyl ester. Malonyl-[acp] methyl ester + Malonyl-[acyl-carrier protein] <=> 3-Ketoglutaryl-[acp] methyl ester + CO2 + Acyl-carrier protein (R10115, EC 2.3.1.179). Catalysed by 3-oxoacyl-[acyl-carrier-protein] synthase II: 127005047.
  Glutaryl-[acp] methyl ester <=> 3-Ketopimeloyl-[acp] methyl ester. Glutaryl-[acp] methyl ester + Malonyl-[acyl-carrier protein] <=> 3-Ketopimeloyl-[acp] methyl ester + CO2 + Acyl-carrier protein (R10119, EC 2.3.1.179). Catalysed by 3-oxoacyl-[acyl-carrier-protein] synthase II: 127005047.
  Uridine <=> alpha-D-Ribose 1-phosphate. Uridine + Orthophosphate <=> Uracil + alpha-D-Ribose 1-phosphate (R01876, EC 2.4.2.3). Catalysed by uridine phosphorylase: 127000933.
  Riboflavin <=> FMN. ATP + Riboflavin <=> ADP + FMN (R00549, EC 2.7.1.26). Catalysed by riboflavin kinase: Rfk (127007652).
  FMN <=> FAD. ATP + FMN <=> Diphosphate + FAD (R00161, EC 2.7.7.2). Catalysed by FAD synthetase: 126981528.
  5-Methoxy-2-methyl-3-(all-trans-polyprenyl)benzene-1,4-diol <=> 3-Demethylubiquinol. 5-Methoxy-2-methyl-3-(all-trans-polyprenyl)benzene-1,4-diol + Reduced acceptor + Oxygen <=> 3-Demethylubiquinol + Acceptor + H2O (R12067, EC 1.14.99.60). Catalysed by 3-demethoxyubiquinol 3-hydroxylase: Coq7.
  L-Cystathionine <=> L-Homocysteine. L-Cystathionine + H2O <=> L-Homocysteine + Ammonia + Pyruvate (R01286, EC 4.4.1.13). Catalysed by kynurenine---oxoglutarate transaminase / cysteine-S-conjugate beta-lyase / glutamine---phenylpyruvate transaminase: Kyat (126999580).
  L-Homocysteine <=> L-Methionine. 5-Methyltetrahydrofolate + L-Homocysteine <=> Tetrahydrofolate + L-Methionine (R00946, EC 2.1.1.13). Catalysed by 5-methyltetrahydrofolate--homocysteine methyltransferase: 126998938.
  Cob(II)yrinate a,c diamide <=> Adenosyl cobyrinate a,c diamide. 2 ATP + 2 Cob(II)yrinate a,c diamide + [Reduced NADPH---hemoprotein reductase] <=> 2 Triphosphate + 2 Adenosyl cobyrinate a,c diamide + [Oxidized NADPH---hemoprotein reductase] (R12184, EC 2.5.1.17). Catalysed by cob(I)alamin adenosyltransferase: 127004149.
  5-Carboxy-2-pentenoyl-CoA <=> (3S)-3-Hydroxyadipyl-CoA. 5-Carboxy-2-pentenoyl-CoA + H2O <=> (3S)-3-Hydroxyadipyl-CoA (R06942, EC 4.2.1.17). Catalysed by enoyl-CoA hydratase: Echs1; enoyl-CoA hydratase / long-chain 3-hydroxyacyl-CoA dehydrogenase: Mtpalpha.
  (3S)-3-Hydroxyadipyl-CoA <=> 3-Oxoadipyl-CoA. (3S)-3-Hydroxyadipyl-CoA + NAD+ <=> 3-Oxoadipyl-CoA + NADH + H+ (R06941, EC 1.1.1.35). Catalysed by 3-hydroxyacyl-CoA dehydrogenase: 127000287.
  Deamino-NAD+ <=> NAD+. ATP + Deamino-NAD+ + L-Glutamine + H2O <=> AMP + Diphosphate + NAD+ + L-Glutamate (R00257, EC 6.3.5.1). Catalysed by NAD+ synthase (glutamine-hydrolysing): Nadsyn (126985051).
  D-Fructose 6-phosphate <=> D-Mannose 6-phosphate. D-Mannose 6-phosphate <=> D-Fructose 6-phosphate (R00772, EC 5.3.1.8). Catalysed by mannose-6-phosphate isomerase: Mpi (127000372).
  Oxaloacetate <=> L-Aspartate. L-Aspartate + 2-Oxoglutarate <=> Oxaloacetate + L-Glutamate (R00355, EC 2.6.1.1). Catalysed by aspartate aminotransferase, cytoplasmic: 126980876, 126993081; aspartate aminotransferase, mitochondrial: Got2.
  Pyruvate <=> L-Alanine. L-Alanine + 2-Oxoglutarate <=> Pyruvate + L-Glutamate (R00258, EC 2.6.1.2). Catalysed by alanine transaminase: 126983865, 126990186.
  Glycine <=> 5-Aminolevulinate. Succinyl-CoA + Glycine <=> 5-Aminolevulinate + CoA + CO2 (R00830, EC 2.3.1.37). Catalysed by 5-aminolevulinate synthase: Alas (127008751).
  7,8-Dihydroneopterin 3'-triphosphate <=> 6-Carboxy-5,6,7,8-tetrahydropterin. 7,8-Dihydroneopterin 3'-triphosphate + H2O <=> 6-Carboxy-5,6,7,8-tetrahydropterin + Acetaldehyde + Triphosphate (R09959, EC 4.1.2.50). Catalysed by 6-pyruvoyltetrahydropterin/6-carboxytetrahydropterin synthase: purple.
  Acetate <=> Acetyl-CoA. ATP + Acetate + CoA <=> AMP + Diphosphate + Acetyl-CoA (R00235, EC 6.2.1.1). Catalysed by acetyl-CoA synthetase: AcCoAS (127003990), 127005626.
  L-Gulonate <=> L-Gulono-1,4-lactone. L-Gulono-1,4-lactone + H2O <=> L-Gulonate (R02933, EC 3.1.1.17). Catalysed by gluconolactonase: 126987125.
  2-Oxo-3-hydroxy-4-phosphobutanoate <=> O-Phospho-4-hydroxy-L-threonine. O-Phospho-4-hydroxy-L-threonine + 2-Oxoglutarate <=> 2-Oxo-3-hydroxy-4-phosphobutanoate + L-Glutamate (R05085, EC 2.6.1.52). Catalysed by phosphoserine aminotransferase: 126987585.
  Pyridoxine phosphate <=> Pyridoxal phosphate. Pyridoxine phosphate + Oxygen <=> Hydrogen peroxide + Pyridoxal phosphate (R00278, EC 1.4.3.5). Catalysed by pyridoxamine 5'-phosphate oxidase: 126995370.
  Thiamin monophosphate <=> Thiamine. Thiamin monophosphate + H2O <=> Thiamine + Orthophosphate (R02135, EC 3.1.3.1, 3.1.3.2). Catalysed by alkaline phosphatase: 126981962, 126984182, 126992234, 126996493, 126999485, 127006438; low molecular weight phosphotyrosine protein phosphatase: 127010308.
  Thiamine <=> Thiamin diphosphate. ATP + Thiamine <=> AMP + Thiamin diphosphate (R00619, EC 2.7.6.2). Catalysed by thiamine pyrophosphokinase: 127007379.
  L-Tryptophan <=> Tryptamine. L-Tryptophan <=> Tryptamine + CO2 (R00685, EC 4.1.1.105, 4.1.1.28). Catalysed by aromatic-L-amino-acid/L-tryptophan decarboxylase: 126982070.
  17alpha-Hydroxypregnenolone <=> 17alpha-Hydroxyprogesterone. 17alpha-Hydroxypregnenolone + NAD+ <=> 17alpha-Hydroxyprogesterone + NADH + H+ (R03327, EC 1.1.1.145, 5.3.3.1). Catalysed by 3beta-hydroxy-Delta5-steroid dehydrogenase / steroid Delta-isomerase: 126998836.
  17alpha-Hydroxyprogesterone <=> 5alpha-Pregnan-17alpha-ol-3,20-dione. 5alpha-Pregnan-17alpha-ol-3,20-dione + NADP+ <=> 17alpha-Hydroxyprogesterone + NADPH + H+ (R13215, EC 1.3.1.22). Catalysed by 3-oxo-5-alpha-steroid 4-dehydrogenase 1: 126998273.
  Pregnenolone <=> Progesterone. Pregnenolone + NAD+ <=> Progesterone + NADH + H+ (R02216, EC 1.1.1.145, 5.3.3.1). Catalysed by 3beta-hydroxy-Delta5-steroid dehydrogenase / steroid Delta-isomerase: 126998836.
  [Protein]-L-serine + UDP-N-acetyl-D-galactosamine <=> Tn antigen. UDP-N-acetyl-D-galactosamine + [Protein]-L-serine <=> UDP + Tn antigen (R05907, EC 2.4.1.41). Catalysed by polypeptide N-acetylgalactosaminyltransferase: 126980527, 126980535, 126981697, 126981740, 126984004, 126987821, 126992581, Pgant5 (126995442), Pgant7 (126999436), 127000251, Pgant35A (127002901), Pgant2 (127006686).
  Tn antigen <=> Thomsen-Friedenreich antigen. UDP-D-galactose + Tn antigen <=> UDP + Thomsen-Friedenreich antigen (R05908, EC 2.4.1.122). Catalysed by glycoprotein-N-acetylgalactosamine 3-beta-galactosyltransferase: 126980402, 126983438, 126984337, 126985739, 126995840, 126996294, 127009268.
  L-Threonine <=> 2-Oxobutanoate. L-Threonine <=> 2-Oxobutanoate + Ammonia (R00996, EC 4.3.1.19). Catalysed by L-serine/L-threonine ammonia-lyase: 127004072.
  L-Cystathionine <=> L-Cysteine. L-Cystathionine + H2O <=> L-Cysteine + Ammonia + 2-Oxobutanoate (R01001, EC 4.4.1.1). Catalysed by cystathionine gamma-lyase: Cth (127003586).
  N-Acetyl-D-mannosamine 6-phosphate <=> N-Acetylneuraminate 9-phosphate. N-Acetylneuraminate 9-phosphate + Orthophosphate <=> N-Acetyl-D-mannosamine 6-phosphate + Phosphoenolpyruvate + H2O (R04435, EC 2.5.1.56, 2.5.1.57). Catalysed by sialic acid synthase: NANS (126997930).
  N-Acetylneuraminate <=> CMP-N-acetylneuraminate. CTP + N-Acetylneuraminate <=> Diphosphate + CMP-N-acetylneuraminate (R01117, EC 2.7.7.43). Catalysed by N-acylneuraminate/3-deoxy-D-glycero-D-galacto-nononate cytidylyltransferase: Csas (126980384).
  L-Tyrosine <=> Tyramine. L-Tyrosine <=> Tyramine + CO2 (R00736, EC 4.1.1.28). Catalysed by aromatic-L-amino-acid/L-tryptophan decarboxylase: 126982070.
  (2R)-3-Sulfolactate <=> 3-Sulfopyruvate. (2R)-3-Sulfolactate + NAD+ <=> 3-Sulfopyruvate + NADH + H+ (R07136, EC 1.1.1.37). Catalysed by malate dehydrogenase: Mdh1; malate dehydrogenase: 126991869, 127007818.
  N-Acetylornithine <=> L-Ornithine. N-Acetylornithine + H2O <=> Acetate + L-Ornithine (R00669, EC 3.5.1.14). Catalysed by aminoacylase: 126983771, 126985009, 126992876.
  L-Aspartate <=> Iminoaspartate. L-Aspartate + NAD+ <=> Iminoaspartate + NADH + H+ (R07410, EC 1.4.1.21). Catalysed by aspartate dehydrogenase: 126980674.
  L-Aspartate <=> Iminoaspartate. L-Aspartate + NADP+ <=> Iminoaspartate + NADPH + H+ (R07407, EC 1.4.1.21). Catalysed by aspartate dehydrogenase: 126980674.
  L-Aspartate <=> beta-Alanine. L-Aspartate <=> beta-Alanine + CO2 (R00489, EC 4.1.1.11, 4.1.1.15). Catalysed by glutamate decarboxylase: Gad1; sulfinoalanine decarboxylase / aspartate 1-decarboxylase: 126987931, 126988019, black (127004523).
  (GalNAc)2 (GlcA)1 (LIdoA)1 (S)3 <=> (GalNAc)2 (GlcA)1 (LIdoA)1 (S)2. G13041 + H2O <=> G13042 + Sulfate (R07821, EC 3.1.6.13). Catalysed by iduronate 2-sulfatase: Ids.
  Acetoacetate <=> (R)-3-Hydroxybutanoate. (R)-3-Hydroxybutanoate + NAD+ <=> Acetoacetate + NADH + H+ (R01361, EC 1.1.1.30). Catalysed by 3-hydroxybutyrate dehydrogenase: 126985688, 126996417, 126997573, 126999776, 127003835, 127003842.
  Sarcosine <=> Glycine. Sarcosine + H2O + Oxygen <=> Glycine + Formaldehyde + Hydrogen peroxide (R00610, EC 1.5.3.1). Catalysed by sarcosine oxidase / L-pipecolate oxidase: 127003284, 127008985.
  L-Serine <=> Pyruvate. L-Serine <=> Pyruvate + Ammonia (R00220, EC 4.3.1.17, 4.3.1.19). Catalysed by L-serine/L-threonine ammonia-lyase: 127004072.
  3-Aminopropanal <=> beta-Alanine. 3-Aminopropanal + NAD+ + H2O <=> beta-Alanine + NADH + H+ (R00904, EC 1.2.1.3, 1.2.1.5). Catalysed by aldehyde dehydrogenase (NAD+): 126987128, 126998479, Aldh; aldehyde dehydrogenase (NAD(P)+): 126980676, 126984620, 126996164; aldehyde dehydrogenase family 9 member A1: 126985858; aldehyde dehydrogenase family 7 member A1: Aldh7A1.
  N-Acetyl-alpha-D-galactosamine 1-phosphate <=> UDP-N-acetyl-D-galactosamine. UTP + N-Acetyl-alpha-D-galactosamine 1-phosphate <=> Diphosphate + UDP-N-acetyl-D-galactosamine (R10183, EC 2.7.7.83). Catalysed by UDP-N-acetylglucosamine/UDP-N-acetylgalactosamine diphosphorylase: mmy.
  Glycerone <=> Glycerone phosphate. ATP + Glycerone <=> ADP + Glycerone phosphate (R01011, EC 2.7.1.29). Catalysed by triose/dihydroxyacetone kinase / FAD-AMP lyase (cyclizing): 127006149.
  N4-Acetylaminobutanal <=> 4-Acetamidobutanoate. N4-Acetylaminobutanal + NAD+ + H2O <=> 4-Acetamidobutanoate + NADH + H+ (R05050, EC 1.2.1.3). Catalysed by aldehyde dehydrogenase (NAD+): 126987128, 126998479, Aldh; aldehyde dehydrogenase family 9 member A1: 126985858; aldehyde dehydrogenase family 7 member A1: Aldh7A1.
  (S)-Malate <=> Pyruvate + CO2. (S)-Malate + NADP+ <=> Pyruvate + CO2 + NADPH + H+ (R00216, EC 1.1.1.40). Catalysed by malate dehydrogenase (oxaloacetate-decarboxylating)(NADP+): Men-b (127005410).
  Sulfate <=> Adenylyl sulfate. ATP + Sulfate <=> Diphosphate + Adenylyl sulfate (R00529, EC 2.7.7.4). Catalysed by 3'-phosphoadenosine 5'-phosphosulfate synthase: Papss (126984639).
  Adenylyl sulfate <=> 3'-Phosphoadenylyl sulfate. ATP + Adenylyl sulfate <=> ADP + 3'-Phosphoadenylyl sulfate (R00509, EC 2.7.1.25). Catalysed by 3'-phosphoadenosine 5'-phosphosulfate synthase: Papss.
  2,5-Dioxopentanoate <=> 2-Oxoglutarate. 2,5-Dioxopentanoate + NADP+ + H2O <=> 2-Oxoglutarate + NADPH + H+ (R00264, EC 1.2.1.3). Catalysed by aldehyde dehydrogenase (NAD+): 126987128, 126998479, Aldh.
  Phenylpyruvate <=> L-Phenylalanine. L-Phenylalanine + 2-Oxoglutarate <=> Phenylpyruvate + L-Glutamate (R00694, EC 2.6.1.1, 2.6.1.5). Catalysed by tyrosine aminotransferase: 126994668; aspartate aminotransferase, cytoplasmic: 126980876, 126993081; aspartate aminotransferase, mitochondrial: Got2.
  L-Glutamate 5-semialdehyde <=> L-Glutamate. L-Glutamate 5-semialdehyde + NADP+ + H2O <=> L-Glutamate + NADPH + H+ (R13148, EC 1.2.1.88). Catalysed by 1-pyrroline-5-carboxylate dehydrogenase: 126984642.
  D-Mannose 6-phosphate <=> 3-Deoxy-D-glycero-D-galacto-non-2-ulopyranosonate 9-phosphate. Phosphoenolpyruvate + D-Mannose 6-phosphate + H2O <=> 3-Deoxy-D-glycero-D-galacto-non-2-ulopyranosonate 9-phosphate + Orthophosphate (R11439, EC 2.5.1.132). Catalysed by sialic acid synthase: NANS.
  3-Deoxy-D-glycero-D-galacto-non-2-ulopyranosonate <=> CMP-3-deoxy-D-glycero-D-galacto-non-2-ulopyranosonate. CTP + 3-Deoxy-D-glycero-D-galacto-non-2-ulopyranosonate <=> Diphosphate + CMP-3-deoxy-D-glycero-D-galacto-non-2-ulopyranosonate (R11441, EC 2.7.7.92). Catalysed by N-acylneuraminate/3-deoxy-D-glycero-D-galacto-nononate cytidylyltransferase: Csas.
  myo-Inositol <=> D-Glucuronate. myo-Inositol + Oxygen <=> D-Glucuronate + H2O (R01184, EC 1.13.99.1). Catalysed by inositol oxygenase: 126987820, 126992583.
  N-Acetyl-D-glucosamine <=> N-Acetyl-D-glucosamine 6-phosphate. ATP + N-Acetyl-D-glucosamine <=> ADP + N-Acetyl-D-glucosamine 6-phosphate (R01201, EC 2.7.1.59). Catalysed by N-acetylglucosamine kinase: 126999820.
  L-Ornithine <=> Putrescine. L-Ornithine <=> Putrescine + CO2 (R00670, EC 4.1.1.17). Catalysed by ornithine decarboxylase: 127007514.
  N-Acylsphingosine <=> Glucosylceramide. UDP-glucose + N-Acylsphingosine <=> UDP + Glucosylceramide (R01497, EC 2.4.1.80). Catalysed by ceramide glucosyltransferase: GlcT (126997020).
  Betaine aldehyde <=> Betaine. Betaine aldehyde + NAD+ + H2O <=> Betaine + NADH + 2 H+ (R02565, EC 1.2.1.8). Catalysed by aldehyde dehydrogenase family 7 member A1: Aldh7A1.
  Betaine aldehyde <=> Betaine. Betaine aldehyde + NADP+ + H2O <=> Betaine + NADPH + 2 H+ (R02566, EC 1.2.1.8). Catalysed by aldehyde dehydrogenase family 7 member A1: Aldh7A1.
  Lactosylceramide <=> Globotriaosylceramide. UDP-D-galactose + Lactosylceramide <=> UDP + Globotriaosylceramide (R05960, EC 2.4.1.228). Catalysed by lactosylceramide 4-alpha-galactosyltransferase: 126980382, 126981099, 126986755, 126990797, 127000463, 127008102, 127009630.
  Lc3Cer <=> Lc4Cer. UDP-D-galactose + Lc3Cer <=> UDP + Lc4Cer (R06006, EC 2.4.1.86). Catalysed by beta-1,3-galactosyltransferase 1: 126993447, 127006612, 127006679.
  Lc3Cer <=> Paragloboside. UDP-D-galactose + Lc3Cer <=> UDP + Paragloboside (R05977, EC 2.4.1.-). Catalysed by beta-1,4-galactosyltransferase 2: 127000990.
  Hexadecanoic acid <=> Palmitoyl-CoA. ATP + Hexadecanoic acid + CoA <=> AMP + Palmitoyl-CoA + Diphosphate (R01280, EC 6.2.1.3). Catalysed by long-chain-fatty-acid---CoA ligase: 126986901, 127003660, Acsl (127007862), 127008629; long-chain-fatty-acid---CoA ligase: 127000583, 127001430, 127001529.
  Ubiquinone + NADH + H+ => Ubiquinol + NAD+. Ubiquinone + NADH + H+ + 4 H+ <=> Ubiquinol + NAD+ + 4 H+ (R11945, EC 7.1.1.2). Catalysed by NADH-ubiquinone oxidoreductase chain 1: 126986713, ND1 (3355539); NADH-ubiquinone oxidoreductase chain 2: ND2 (3355546); NADH-ubiquinone oxidoreductase chain 3: ND3 (3355541); NADH-ubiquinone oxidoreductase chain 4: ND4 (3355542); NADH-ubiquinone oxidoreductase chain 4L: ND4L (3355543); NADH-ubiquinone oxidoreductase chain 5: ND5 (3355540); NADH-ubiquinone oxidoreductase chain 6: ND6 (3355544); NADH dehydrogenase (ubiquinone) Fe-S protein 1: ND-75 (126987772); NADH dehydrogenase (ubiquinone) Fe-S protein 2: ND-49 (126988226); NADH dehydrogenase (ubiquinone) Fe-S protein 3: ND-30 (127000023); NADH dehydrogenase (ubiquinone) Fe-S protein 7: 126980963; NADH dehydrogenase (ubiquinone) Fe-S protein 8: ND-23 (127003309); NADH dehydrogenase (ubiquinone) flavoprotein 1: ND-51 (127004386); NADH dehydrogenase (ubiquinone) flavoprotein 2: ND-24 (126984652).
